One subsystem of Path2Models BMID000000140934, a genome-scale metabolic model of Robiginitalea biformata (strain ATCC BAA-864 / HTCC2501 / KCTC 12146): 44 reactions and 19 genes.
The model assigns no subsystems; reactions are grouped by the KEGG pathway of their KEGG reaction, so a group may be only a fragment of its pathway. Arrows are two-way because the pipeline did not curate directions.

1. Hexadecanoyl-[acyl-carrier protein]:malonyl-CoA C-acyltransferase(decarboxylating, oxoacyl- and enoyl-reducing), EC 1.3.1.9, 2.3.1.86
   H(+) + NADH(2-) + trans-Hexadec-2-enoyl-[acp] ⇌ NAD(+) + palmitoyl-[acyl-carrier protein]  (intracellular)
   Genes: RB2501_12557 or RB2501_16004

2. R07762, EC 2.3.1.179, 2.3.1.199, 2.3.1.41
   CO(2) + 3-Oxostearoyl-[acp] + holo-[acyl-carrier protein] ⇌ carboxyacetyl-[acyl-carrier protein] + palmitoyl-[acyl-carrier protein]  (intracellular)
   Genes: RB2501_07540

3. Hexadecanoyl-[acyl-carrier protein:malonyl-CoA C-acyltransferase(decarboxylating, oxoacyl- and enoyl-reducing and thioester-hydrolysing), EC 1.3.1.10, 2.3.1.85
   H(+) + trans-Hexadec-2-enoyl-[acp] + NADPH ⇌ NADP(+) + palmitoyl-[acyl-carrier protein]  (intracellular)
   Genes: RB2501_12557 or RB2501_16004

4. R07763, EC 1.1.1.100
   H(+) + 3-Oxostearoyl-[acp] + NADPH ⇌ 3-Hydroxyoctadecanoyl-[acp] + NADP(+)  (intracellular)
   Genes: RB2501_01515 or RB2501_09760 or RB2501_15174

5. R07764, EC 4.2.1.134
   H2O + (2E)-Octadecenoyl-[acp] ⇌ 3-Hydroxyoctadecanoyl-[acp]  (intracellular)
   Genes: RB2501_14729

6. (3R)-3-Hydroxypalmitoyl-[acyl-carrier-protein]:NADP+ oxidoreductase, EC 1.1.1.100, 2.3.1.85, 2.3.1.86
   H(+) + 3-oxopalmitoyl-[acyl-carrier protein] + NADPH ⇌ (3R)-3-Hydroxypalmitoyl-[acyl-carrier protein] + NADP(+)  (intracellular)
   Genes: RB2501_01515 or RB2501_09760 or RB2501_15174

7. (3R)-3-Hydroxypalmitoyl-[acyl-carrier-protein] hydro-lyase, EC 2.3.1.85, 2.3.1.86, 4.2.1.59, 4.2.1.61
   H2O + trans-Hexadec-2-enoyl-[acp] ⇌ (3R)-3-Hydroxypalmitoyl-[acyl-carrier protein]  (intracellular)
   Genes: RB2501_14729 or RB2501_15199

8. (3R)-3-Hydroxytetradecanoyl-[acyl-carrier-protein]:NADP+ oxidoreductase, EC 1.1.1.100, 2.3.1.85, 2.3.1.86
   H(+) + 3-Oxotetradecanoyl-[acp] + NADPH ⇌ (3R)-3-Hydroxytetradecanoyl-[acyl-carrier protein] + NADP(+)  (intracellular)
   Genes: RB2501_01515 or RB2501_09760 or RB2501_15174

9. (3R)-3-Hydroxypalmitoyl-[acyl-carrier-protein] hydro-lyase, EC 2.3.1.85, 2.3.1.86, 4.2.1.59, 4.2.1.61
   H2O + trans-Tetradec-2-enoyl-[acp] ⇌ (3R)-3-Hydroxytetradecanoyl-[acyl-carrier protein]  (intracellular)
   Genes: RB2501_14729 or RB2501_15199

10. (3R)-3-Hydroxydodecanoyl-[acyl-carrier-protein]:NADP+ oxidoreductase, EC 1.1.1.100, 2.3.1.85, 2.3.1.86
   H(+) + 3-Oxododecanoyl-[acp] + NADPH ⇌ (R)-3-Hydroxydodecanoyl-[acp] + NADP(+)  (intracellular)
   Genes: RB2501_01515 or RB2501_09760 or RB2501_15174

11. (3R)-3-Hydroxybutanoyl-[acyl-carrier-protein] hydro-lyase, EC 2.3.1.85, 2.3.1.86, 4.2.1.58, 4.2.1.59, 4.2.1.60, 4.2.1.61
   H2O + trans-Dodec-2-enoyl-[acp] ⇌ (R)-3-Hydroxydodecanoyl-[acp]  (intracellular)
   Genes: RB2501_14729 or RB2501_15199

12. (3R)-3-Hydroxydecanoyl-[acyl-carrier-protein]:NADP+ oxidoreductase, EC 1.1.1.100, 2.3.1.85, 2.3.1.86
   H(+) + 3-Oxodecanoyl-[acp] + NADPH ⇌ (3R)-3-Hydroxydecanoyl-[acyl-carrier protein] + NADP(+)  (intracellular)
   Genes: RB2501_01515 or RB2501_09760 or RB2501_15174

13. (3R)-3-Hydroxybutanoyl-[acyl-carrier-protein] hydro-lyase, EC 2.3.1.85, 2.3.1.86, 4.2.1.58, 4.2.1.59, 4.2.1.60, 4.2.1.61
   H2O + trans-Dec-2-enoyl-[acp] ⇌ (3R)-3-Hydroxydecanoyl-[acyl-carrier protein]  (intracellular)
   Genes: RB2501_14729 or RB2501_15199

14. (3R)-3-Hydroxyoctanoyl-[acyl-carrier-protein]:NADP+ oxidoreductase, EC 1.1.1.100, 2.3.1.85, 2.3.1.86
   H(+) + 3-Oxooctanoyl-[acp] + NADPH ⇌ (3R)-3-Hydroxyoctanoyl-[acyl-carrier protein] + NADP(+)  (intracellular)
   Genes: RB2501_01515 or RB2501_09760 or RB2501_15174

15. (3R)-3-Hydroxybutanoyl-[acyl-carrier-protein] hydro-lyase, EC 2.3.1.85, 2.3.1.86, 4.2.1.58, 4.2.1.59, 4.2.1.61
   H2O + trans-Oct-2-enoyl-[acp] ⇌ (3R)-3-Hydroxyoctanoyl-[acyl-carrier protein]  (intracellular)
   Genes: RB2501_14729 or RB2501_15199

16. (3R)-3-Hydroxyhexanoyl-[acyl-carrier-protein]:NADP+ oxidoreductase, EC 1.1.1.100, 2.3.1.85, 2.3.1.86
   H(+) + 3-Oxohexanoyl-[acp] + NADPH ⇌ (R)-3-Hydroxyhexanoyl-[acp] + NADP(+)  (intracellular)
   Genes: RB2501_01515 or RB2501_09760 or RB2501_15174

17. (3R)-3-Hydroxybutanoyl-[acyl-carrier-protein] hydro-lyase, EC 2.3.1.85, 2.3.1.86, 4.2.1.58, 4.2.1.59
   H2O + trans-Hex-2-enoyl-[acp] ⇌ (R)-3-Hydroxyhexanoyl-[acp]  (intracellular)
   Genes: RB2501_14729 or RB2501_15199

18. (3R)-3-Hydroxybutanoyl-[acyl-carrier protein]:NADP+ oxidoreductase, EC 1.1.1.100, 2.3.1.85, 2.3.1.86
   H(+) + acetoacetyl-[acyl-carrier protein] + NADPH ⇌ NADP(+) + (3R)-3-Hydroxybutanoyl-[acyl-carrier protein]  (intracellular)
   Genes: RB2501_01515 or RB2501_09760 or RB2501_15174

19. (3R)-3-Hydroxybutanoyl-[acyl-carrier-protein] hydro-lyase, EC 4.2.1.58, 4.2.1.59
   H2O + But-2-enoyl-[acyl-carrier protein] ⇌ (3R)-3-Hydroxybutanoyl-[acyl-carrier protein]  (intracellular)
   Genes: RB2501_14729 or RB2501_15199

20. Tetradecanoyl-[acyl-carrier protein]:malonyl-CoA C-acyltransferase(decarboxylating, oxoacyl- and enoyl-reducing and thioester-hydrolysing), EC 1.3.1.10, 2.3.1.85
   H(+) + trans-Tetradec-2-enoyl-[acp] + NADPH ⇌ NADP(+) + myristoyl-[acyl-carrier protein]  (intracellular)
   Genes: RB2501_12557 or RB2501_16004

21. Tetradecanoyl-[acyl-carrier protein]:malonyl-CoA C-acyltransferase(decarboxylating, oxoacyl- and enoyl-reducing), EC 1.3.1.9, 2.3.1.86
   H(+) + NADH(2-) + trans-Tetradec-2-enoyl-[acp] ⇌ myristoyl-[acyl-carrier protein] + NAD(+)  (intracellular)
   Genes: RB2501_12557 or RB2501_16004

22. Tetradecanoyl-[acyl-carrier protein]:malonyl-[acyl-carrier-protein] C-acyltransferase (decarboxylating), EC 2.3.1.179, 2.3.1.180, 2.3.1.41, 2.3.1.85, 2.3.1.86
   CO(2) + 3-oxopalmitoyl-[acyl-carrier protein] + holo-[acyl-carrier protein] ⇌ carboxyacetyl-[acyl-carrier protein] + myristoyl-[acyl-carrier protein]  (intracellular)
   Genes: RB2501_07540

23. Acyl-[acyl-carrier-protein]:malonyl-[acyl-carrier-protein] C-acyltransferase (decarboxylating), EC 2.3.1.179, 2.3.1.180, 2.3.1.41, 2.3.1.85, 2.3.1.86
   acetyl-[acyl-carrier protein] + carboxyacetyl-[acyl-carrier protein] ⇌ acetoacetyl-[acyl-carrier protein] + CO(2) + holo-[acyl-carrier protein]  (intracellular)
   Genes: RB2501_01900 or RB2501_06125 or RB2501_07360 or RB2501_07540

24. acetyl-CoA:[acyl-carrier-protein] S-acetyltransferase, EC 2.3.1.179, 2.3.1.180, 2.3.1.38, 2.3.1.41, 2.3.1.85, 2.3.1.86
   CoA + acetyl-[acyl-carrier protein] ⇌ acetyl-CoA(4-) + holo-[acyl-carrier protein]  (intracellular)
   Genes: RB2501_01900 or RB2501_06125 or RB2501_07360

25. dodecanoyl-[acyl-carrier-protein]:malonyl-[acyl-carrier-protein] C-acyltransferase (decarboxylating), EC 2.3.1.179, 2.3.1.180, 2.3.1.41, 2.3.1.85, 2.3.1.86
   CO(2) + 3-Oxotetradecanoyl-[acp] + holo-[acyl-carrier protein] ⇌ carboxyacetyl-[acyl-carrier protein] + a dodecanoyl-[acp]  (intracellular)
   Genes: RB2501_07540

26. Dodecanoyl-[acyl-carrier protein]:malonyl-CoA C-acyltransferase(decarboxylating, oxoacyl- and enoyl-reducing), EC 1.3.1.9, 2.3.1.86
   H(+) + NADH(2-) + trans-Dodec-2-enoyl-[acp] ⇌ a dodecanoyl-[acp] + NAD(+)  (intracellular)
   Genes: RB2501_12557 or RB2501_16004

27. Dodecanoyl-[acyl-carrier protein]: malonyl-CoA C-acyltransferase(decarboxylating, oxoacyl- and enoyl-reducing and thioester-hydrolysing), EC 1.3.1.10, 2.3.1.85
   H(+) + trans-Dodec-2-enoyl-[acp] + NADPH ⇌ NADP(+) + a dodecanoyl-[acp]  (intracellular)
   Genes: RB2501_12557 or RB2501_16004

28. Dodecanoyl-[acyl-carrier-protein] hydrolase, EC 3.1.2.14, 3.1.2.21
   H2O + a dodecanoyl-[acp] ⇌ H(+) + laurate + holo-[acyl-carrier protein]  (intracellular)

29. Decanoyl-[acyl-carrier protein]:malonyl-[acyl-carrier-protein] C-acyltransferase (decarboxylating), EC 2.3.1.179, 2.3.1.180, 2.3.1.41, 2.3.1.85, 2.3.1.86
   CO(2) + 3-Oxododecanoyl-[acp] + holo-[acyl-carrier protein] ⇌ decanoyl-[acyl-carrier protein] + carboxyacetyl-[acyl-carrier protein]  (intracellular)
   Genes: RB2501_07540

30. Decanoyl-[acyl-carrier protein]:malonyl-CoA C-acyltransferase(decarboxylating, oxoacyl- and enoyl-reducing), EC 1.3.1.9, 2.3.1.86
   H(+) + NADH(2-) + trans-Dec-2-enoyl-[acp] ⇌ decanoyl-[acyl-carrier protein] + NAD(+)  (intracellular)
   Genes: RB2501_12557 or RB2501_16004

31. Decanoyl-[acyl-carrier protein]:malonyl-CoA C-acyltransferase(decarboxylating, oxoacyl- and enoyl-reducing and thioester-hydrolysing), EC 1.3.1.10, 2.3.1.85
   H(+) + trans-Dec-2-enoyl-[acp] + NADPH ⇌ decanoyl-[acyl-carrier protein] + NADP(+)  (intracellular)
   Genes: RB2501_12557 or RB2501_16004

32. Octanoyl-[acyl-carrier protein]:malonyl-CoA C-acyltransferase(decarboxylating, oxoacyl- and enoyl-reducing and thioester-hydrolysing), EC 1.3.1.10, 2.3.1.85
   H(+) + trans-Oct-2-enoyl-[acp] + NADPH ⇌ NADP(+) + octanoyl-[acyl-carrier protein]  (intracellular)
   Genes: RB2501_12557 or RB2501_16004

33. Hexanoyl-[acyl-carrier protein]:oxoacyl- and enoyl-reducing and thioester-hydrolysing), EC 1.3.1.10, 2.3.1.85
   H(+) + trans-Hex-2-enoyl-[acp] + NADPH ⇌ Hexanoyl-[acp] + NADP(+)  (intracellular)
   Genes: RB2501_12557 or RB2501_16004

34. Hexanoyl-[acyl-carrier protein]:malonyl-CoA C-acyltransferase(decarboxylating, oxoacyl- and enoyl-reducing), EC 1.3.1.9, 2.3.1.86
   H(+) + NADH(2-) + trans-Hex-2-enoyl-[acp] ⇌ Hexanoyl-[acp] + NAD(+)  (intracellular)
   Genes: RB2501_12557 or RB2501_16004

35. hexanoyl-[acyl-carrier protein]:malonyl-[acyl-carrier-protein] C-acyltransferase (decarboxylating), EC 2.3.1.179, 2.3.1.180, 2.3.1.41, 2.3.1.85, 2.3.1.86
   CO(2) + 3-Oxooctanoyl-[acp] + holo-[acyl-carrier protein] ⇌ carboxyacetyl-[acyl-carrier protein] + Hexanoyl-[acp]  (intracellular)
   Genes: RB2501_07540

36. Octanoyl-[acyl-carrier protein]:malonyl-[acyl-carrier-protein] C-acyltransferase (decarboxylating), EC 2.3.1.179, 2.3.1.180, 2.3.1.41, 2.3.1.85, 2.3.1.86
   CO(2) + 3-Oxodecanoyl-[acp] + holo-[acyl-carrier protein] ⇌ carboxyacetyl-[acyl-carrier protein] + octanoyl-[acyl-carrier protein]  (intracellular)
   Genes: RB2501_07540

37. butyryl-[acyl-carrier protein]:malonyl-[acyl-carrier-protein] C-acyltransferase (decarboxylating), EC 2.3.1.179, 2.3.1.180, 2.3.1.41, 2.3.1.85, 2.3.1.86
   CO(2) + 3-Oxohexanoyl-[acp] + holo-[acyl-carrier protein] ⇌ carboxyacetyl-[acyl-carrier protein] + Butyryl-[acp]  (intracellular)
   Genes: RB2501_07540

38. Butyryl-[acyl-carrier protein]:malonyl-CoA C-acyltransferase(decarboxylating, oxoacyl- and enoyl-reducing), EC 1.3.1.9, 2.3.1.86
   H(+) + NADH(2-) + But-2-enoyl-[acyl-carrier protein] ⇌ Butyryl-[acp] + NAD(+)  (intracellular)
   Genes: RB2501_12557 or RB2501_16004

39. Butyryl-[acyl-carrier protein]:malonyl-CoA C-acyltransferase(decarboxylating, oxoacyl- and enoyl-reducing and thioester-hydrolysing), EC 1.3.1.10
   H(+) + But-2-enoyl-[acyl-carrier protein] + NADPH ⇌ Butyryl-[acp] + NADP(+)  (intracellular)
   Genes: RB2501_12557 or RB2501_16004

40. Octanoyl-[acyl-carrier protein]:malonyl-CoA C-acyltransferase(decarboxylating, oxoacyl- and enoyl-reducing), EC 1.3.1.9, 2.3.1.86
   H(+) + NADH(2-) + trans-Oct-2-enoyl-[acp] ⇌ NAD(+) + octanoyl-[acyl-carrier protein]  (intracellular)
   Genes: RB2501_12557 or RB2501_16004

41. R07765, EC 1.3.1.93
   H(+) + NADH(2-) + (2E)-Octadecenoyl-[acp] ⇌ Octadecanoyl-[acyl-carrier protein] + NAD(+)  (intracellular)
   Genes: RB2501_16004 or RB2501_12557

42. Malonyl-CoA:[acyl-carrier-protein] S-malonyltransferase, EC 2.3.1.0, 2.3.1.39, 2.3.1.85, 2.3.1.86
   CoA + carboxyacetyl-[acyl-carrier protein] ⇌ malonyl-CoA(5-) + holo-[acyl-carrier protein]  (intracellular)
   Genes: RB2501_03430

43. Acetyl-CoA:carbon-dioxide ligase (ADP-forming), EC 6.4.1.2
   H(+) + malonyl-CoA(5-) + ADP + phosphate ⇌ acetyl-CoA(4-) + ATP + bicarbonate  (intracellular)
   Genes: RB2501_02715 or RB2501_07365 or RB2501_07370 or RB2501_12367

44. Palmitate:CoA ligase (AMP-forming), EC 6.2.1.12, 6.2.1.3
   diphosphate(3-) + AMP + palmitoyl-CoA ⇌ palmitate + CoA + ATP  (intracellular)
   Genes: RB2501_00401 or MetaCyc_GH7G_1169_MONOMER or MetaCyc_GH7G_2673_MONOMER

Subsystem: Fatty acid biosynthesis